Gut microbiome atlas model msp_0133: Alanine, aspartate and glutamate metabolism
Organism: Coprococcus sp. 2789STDY5608819 / [Clostridium] sp. CAG:264 (metagenomic species pangenome msp_0133)
17 reactions.
The model file names no subsystems; reactions are grouped by the subsystem or pathway that their identifiers have in BiGG, VMH, KEGG or MetaCyc, so a group may be only a fragment of its pathway.

1. 2-Oxoglutaramate amidohydrolase, EC 3.5.1.3
   H2O + 2-Oxoglutaramate → NH3 + 2-Oxoglutarate  (cytosol)

2. L-Glutamate:NADP+ oxidoreductase (transaminating), EC 1.4.1.13
   NADPH + 2-Oxoglutarate + L-Glutamine + H+ → NADP + 2 L-Glutamate  (cytosol)

3. L-Glutamate:ammonia ligase (ADP-forming), EC 6.3.1.2
   ATP + NH3 + L-Glutamate → ADP + Phosphate + L-Glutamine + H+  (cytosol)

4. L-Glutamine amidohydrolase, EC 3.5.1.2, 3.5.1.38, 6.3.5.5
   H2O + L-Glutamine → NH3 + L-Glutamate  (cytosol)

5. L-Alanine:2-oxoglutarate aminotransferase, EC 2.6.1.2
   2-Oxoglutarate + L-Alanine ⇌ Pyruvate + L-Glutamate  (cytosol)

6. L-Aspartate:2-oxoglutarate aminotransferase, EC 2.6.1.1
   2-Oxoglutarate + L-Aspartate ⇌ L-Glutamate + Oxaloacetate  (cytosol)

7. 4-Aminobutanoate:2-oxoglutarate aminotransferase, EC 2.6.1.19
   2-Oxoglutarate + GABA ⇌ L-Glutamate + 4-Oxobutanoate  (cytosol)

8. L-aspartate:L-glutamine amido-ligase (AMP-forming), EC 6.3.5.4
   H2O + ATP + L-Aspartate + L-Glutamine → PPi + AMP + L-Glutamate + L-Asparagine  (cytosol)

9. L-Asparagine amidohydrolase, EC 3.5.1.1, 3.5.1.38
   H2O + L-Asparagine → NH3 + L-Aspartate  (cytosol)

10. L-Aspartic acid:oxygen oxidoreductase (deaminating), EC 1.4.3.2, 1.4.3.16
   H2O + O2 + L-Aspartate → NH3 + H2O2 + Oxaloacetate  (cytosol)

11. L-Aspartate racemase, EC 5.1.1.13
   L-Aspartate ⇌ D-Aspartate  (cytosol)

12. L-Citrulline:L-aspartate ligase (AMP-forming), EC 6.3.4.5
   ATP + L-Aspartate + Citrulline ⇌ PPi + AMP + L-Argininosuccinate  (cytosol)

13. N-(L-Argininosuccinate) arginie-lyase, EC 4.3.2.1
   L-Argininosuccinate → L-Arginine + Fumarate  (cytosol)

14. L-Glutamine:D-fructose-6-phosphate aminotransferase (hexose, EC 2.6.1.16
   L-Glutamine + D-fructose-6-phosphate → L-Glutamate + D-Glucosamine phosphate  (cytosol)

15. L-Glutamate:NAD+ oxidoreductase (deaminating), EC 1.4.1.2, 1.4.1.3, 1.4.1.4
   NADH + NH3 + 2-Oxoglutarate + H+ → H2O + NAD + L-Glutamate  (cytosol)

16. L-Glutamate:NADP+ oxidoreductase (deaminating), EC 1.4.1.3, 1.4.1.4
   NADPH + NH3 + 2-Oxoglutarate + H+ → H2O + NADP + L-Glutamate  (cytosol)

17. 2-Oxosuccinamate amidohydrolase, EC 3.5.1.3
   H2O + 2-Oxosuccinamate → NH3 + Oxaloacetate  (cytosol)